Lactobacillus kunkeei strain LAfl (Tjmoutinho/Lactobacillus): Transport
Organism: Apilactobacillus kunkeei
78 reactions and 43 genes.
The model file names no subsystems; reactions are grouped by the subsystem or pathway that their identifiers have in BiGG, VMH, KEGG or MetaCyc, so a group may be only a fragment of its pathway.

reaction | equation | compartment | EC | gene rule | PMID
rxn05614_c: L-methionine R-oxide transport via ABC system | H2O [cytosol] + ATP [cytosol] + L-methionine R-oxide [extracellular] -> ADP [cytosol] + Phosphate [cytosol] + H+ [cytosol] + L-methionine R-oxide [cytosol] | several | - | (148814_._19_._peg_._1161 or 148814_._19_._peg_._476) and (148814_._19_._peg_._1163 or 148814_._19_._peg_._477) | -
rxn10344_c: Lead (Pb+2) ABC transporter | H2O [cytosol] + ATP [cytosol] + Pb [cytosol] -> ADP [cytosol] + Phosphate [cytosol] + H+ [cytosol] + Pb [extracellular] | several | - | 148814_._19_._peg_._964 | -
rxn05582_c: glycine transport in/out via proton symport | Glycine [extracellular] + H+ [extracellular] <-> Glycine [cytosol] + H+ [cytosol] | several | 2.A.3.1.- | 148814_._19_._peg_._1386 or 148814_._19_._peg_._1387 or 148814_._19_._peg_._542 | -
rxn05542_c: oligopeptide-transporting ATPase | H2O [cytosol] + ATP [cytosol] + L-alanylglycine [extracellular] -> ADP [cytosol] + Phosphate [cytosol] + H+ [cytosol] + L-alanylglycine [cytosol] | several | 3.6.3.23, 3.A.1.5.- | 148814_._19_._peg_._1097 or 148814_._19_._peg_._1099 or 148814_._19_._peg_._1098 or (148814_._19_._peg_._1101 or 148814_._19_._peg_._1248 or 148814_._19_._peg_._1281 or 148814_._19_._peg_._1282 or 148814_._19_._peg_._1422 or 148814_._19_._peg_._25) | -
rxn05545_c: Dipeptide transport via ABC system (ala-thr) | H2O [cytosol] + ATP [cytosol] + ala-L-Thr-L [extracellular] -> ADP [cytosol] + Phosphate [cytosol] + H+ [cytosol] + ala-L-Thr-L [cytosol] | several | 3.A.1.5.- | 148814_._19_._peg_._1097 or 148814_._19_._peg_._1099 or 148814_._19_._peg_._1098 or (148814_._19_._peg_._1101 or 148814_._19_._peg_._1248 or 148814_._19_._peg_._1281 or 148814_._19_._peg_._1282 or 148814_._19_._peg_._1422 or 148814_._19_._peg_._25) | -
rxn05541_c: Dipeptide transport via ABC system (ala-glu) | H2O [cytosol] + ATP [cytosol] + ala-L-glu-L [extracellular] -> ADP [cytosol] + Phosphate [cytosol] + H+ [cytosol] + ala-L-glu-L [cytosol] | several | 3.A.1.5.- | 148814_._19_._peg_._1097 or 148814_._19_._peg_._1099 or 148814_._19_._peg_._1098 or (148814_._19_._peg_._1101 or 148814_._19_._peg_._1248 or 148814_._19_._peg_._1281 or 148814_._19_._peg_._1282 or 148814_._19_._peg_._1422 or 148814_._19_._peg_._25) | -
rxn05516_c: Cadmium-translocating P-type ATPase | H2O [cytosol] + ATP [cytosol] + Cd2+ [cytosol] -> ADP [cytosol] + Phosphate [cytosol] + H+ [cytosol] + Cd2+ [extracellular] | several | 3.6.3.3, 3.6.3.46, 3.A.3.-.- | 148814_._19_._peg_._964 | -
rxn05319_c: H2Ot5 | H2O [cytosol] -> H2O [extracellular] | several | - | - | -
rxn05298_c: Na+/glutamate symport | L-Glutamate [extracellular] + Na+ [extracellular] <-> L-Glutamate [cytosol] + Na+ [cytosol] | several | - | 148814_._19_._peg_._81 | -
rxn05539_c: oligopeptide-transporting ATPase | H2O [cytosol] + ATP [cytosol] + Cys-Gly [extracellular] -> ADP [cytosol] + Phosphate [cytosol] + H+ [cytosol] + Cys-Gly [cytosol] | several | 3.6.3.23, 3.A.1.5.- | 148814_._19_._peg_._1097 or 148814_._19_._peg_._1099 or 148814_._19_._peg_._1098 or (148814_._19_._peg_._1101 or 148814_._19_._peg_._1248 or 148814_._19_._peg_._1281 or 148814_._19_._peg_._1282 or 148814_._19_._peg_._1422 or 148814_._19_._peg_._25) | -
rxn05571_c: D-gluconate transport via proton symport, reversible | H+ [extracellular] + GLCN [extracellular] <-> H+ [cytosol] + GLCN [cytosol] | several | - | 148814_._19_._peg_._982 | -
rxn05466_c: Ammonia transport via diffusion | NH3 [extracellular] <-> NH3 [cytosol] | several | - | 148814_._19_._peg_._193 | -
rxn10131_c: arginine/ornithine antiporter | L-Arginine [extracellular] + Ornithine [cytosol] <-> L-Arginine [cytosol] + Ornithine [extracellular] | several | - | 148814_._19_._peg_._923 | -
rxn05535_c: oligopeptide-transporting ATPase | H2O [cytosol] + ATP [cytosol] + Gly-Met [extracellular] -> ADP [cytosol] + Phosphate [cytosol] + H+ [cytosol] + Gly-Met [cytosol] | several | 3.6.3.23, 3.A.1.5.- | 148814_._19_._peg_._1097 or 148814_._19_._peg_._1099 or 148814_._19_._peg_._1098 or (148814_._19_._peg_._1101 or 148814_._19_._peg_._1248 or 148814_._19_._peg_._1281 or 148814_._19_._peg_._1282 or 148814_._19_._peg_._1422 or 148814_._19_._peg_._25) | -
rxn05145_c: phosphate-transporting ATPase | H2O [cytosol] + ATP [cytosol] + Phosphate [extracellular] <-> ADP [cytosol] + 2 Phosphate [cytosol] + H+ [cytosol] | several | 3.6.3.27, 3.A.1.7.-, 7.3.2.1 | (148814_._19_._peg_._986 or 148814_._19_._peg_._987) and (148814_._19_._peg_._990 or 148814_._19_._peg_._991) and 148814_._19_._peg_._988 and 148814_._19_._peg_._989 | -
rxn05219_c: nonpolar-amino-acid-transporting ATPase | H2O [cytosol] + ATP [cytosol] + L-Methionine [extracellular] -> ADP [cytosol] + Phosphate [cytosol] + L-Methionine [cytosol] + H+ [cytosol] | several | 3.6.3.22 | (148814_._19_._peg_._1161 or 148814_._19_._peg_._476) and (148814_._19_._peg_._1163 or 148814_._19_._peg_._477) | -
rxn05533_c: oligopeptide-transporting ATPase | H2O [cytosol] + ATP [cytosol] + ala-L-asp-L [extracellular] -> ADP [cytosol] + Phosphate [cytosol] + H+ [cytosol] + ala-L-asp-L [cytosol] | several | 3.6.3.23, 3.A.1.5.- | 148814_._19_._peg_._1097 or 148814_._19_._peg_._1099 or 148814_._19_._peg_._1098 or (148814_._19_._peg_._1101 or 148814_._19_._peg_._1248 or 148814_._19_._peg_._1281 or 148814_._19_._peg_._1282 or 148814_._19_._peg_._1422 or 148814_._19_._peg_._25) | -
rxn12850_c: Gly-Phe ABC transporters | H2O [cytosol] + ATP [cytosol] + Gly-Phe [extracellular] -> ADP [cytosol] + Phosphate [cytosol] + H+ [cytosol] + Gly-Phe [cytosol] | several | 3.A.1.5.- | 148814_._19_._peg_._1097 or 148814_._19_._peg_._1099 or 148814_._19_._peg_._1098 or (148814_._19_._peg_._1101 or 148814_._19_._peg_._1248 or 148814_._19_._peg_._1281 or 148814_._19_._peg_._1282 or 148814_._19_._peg_._1422 or 148814_._19_._peg_._25) | -
rxn05649_c: D-serine transport via proton symport | H+ [extracellular] + D-Serine [extracellular] <-> H+ [cytosol] + D-Serine [cytosol] | several | 2.A.3.1.- | 148814_._19_._peg_._1386 or 148814_._19_._peg_._1387 or 148814_._19_._peg_._542 | -
rxn05307_c: SERt2 | L-Serine [extracellular] + H+ [extracellular] <-> L-Serine [cytosol] + H+ [cytosol] | several | 2.A.42.-.- | 148814_._19_._peg_._1386 or 148814_._19_._peg_._1387 or 148814_._19_._peg_._542 | -
rxn05183_c: D-methionine transport via ABC system | H2O [cytosol] + ATP [cytosol] + D-Methionine [extracellular] -> ADP [cytosol] + Phosphate [cytosol] + H+ [cytosol] + D-Methionine [cytosol] | several | 7.4.2.j | (148814_._19_._peg_._1161 or 148814_._19_._peg_._476) and (148814_._19_._peg_._1163 or 148814_._19_._peg_._477) | -
rxn05193_c: Butyro-betaine ABC transport | H2O [cytosol] + ATP [cytosol] + Butyro-betaine [extracellular] -> ADP [cytosol] + Phosphate [cytosol] + H+ [cytosol] + Butyro-betaine [cytosol] | several | - | 148814_._19_._peg_._1168 and 148814_._19_._peg_._1169 and 148814_._19_._peg_._1170 | -
rxn12848_c: Gly-Cys ABC transporters | H2O [cytosol] + ATP [cytosol] + Gly-Cys [extracellular] -> ADP [cytosol] + Phosphate [cytosol] + H+ [cytosol] + Gly-Cys [cytosol] | several | 3.A.1.5.- | 148814_._19_._peg_._1097 or 148814_._19_._peg_._1099 or 148814_._19_._peg_._1098 or (148814_._19_._peg_._1101 or 148814_._19_._peg_._1248 or 148814_._19_._peg_._1281 or 148814_._19_._peg_._1282 or 148814_._19_._peg_._1422 or 148814_._19_._peg_._25) | -
rxn05202_c: Xanthine ion-coupled transport | H+ [extracellular] + XAN [extracellular] <-> H+ [cytosol] + XAN [cytosol] | several | 2.A.40.-.- | 148814_._19_._peg_._1132 | -
rxn05547_c: oligopeptide-transporting ATPase | H2O [cytosol] + ATP [cytosol] + Gly-Gln [extracellular] -> ADP [cytosol] + Phosphate [cytosol] + H+ [cytosol] + Gly-Gln [cytosol] | several | 3.6.3.23, 3.A.1.5.- | 148814_._19_._peg_._1097 or 148814_._19_._peg_._1099 or 148814_._19_._peg_._1098 or (148814_._19_._peg_._1101 or 148814_._19_._peg_._1248 or 148814_._19_._peg_._1281 or 148814_._19_._peg_._1282 or 148814_._19_._peg_._1422 or 148814_._19_._peg_._25) | -
rxn05494_c: D-alanine transport via proton symport | H+ [extracellular] + D-Alanine [extracellular] <-> H+ [cytosol] + D-Alanine [cytosol] | several | 2.A.3.1.- | (148814_._19_._peg_._1386 or 148814_._19_._peg_._1387 or 148814_._19_._peg_._542) or (148814_._19_._peg_._1386 or 148814_._19_._peg_._1387 or 148814_._19_._peg_._542) | -
rxn10571_c: Mg2+-importing ATPase | H2O [cytosol] + ATP [cytosol] + Mg [extracellular] -> ADP [cytosol] + Phosphate [cytosol] + H+ [cytosol] + Mg [cytosol] | several | 3.6.3.2, 7.2.2.m | - | -
rxn09674_c: L-lysine reversible transport via proton symport | L-Lysine [extracellular] + H+ [extracellular] <-> L-Lysine [cytosol] + H+ [cytosol] | several | - | 148814_._19_._peg_._1058 | -
rxn05181_c: Glycine betaine transport via ABC system | H2O [cytosol] + ATP [cytosol] + BET [extracellular] -> ADP [cytosol] + Phosphate [cytosol] + H+ [cytosol] + BET [cytosol] | several | 3.A.1.12.- | (148814_._19_._peg_._1168 and 148814_._19_._peg_._1169 and 148814_._19_._peg_._1170) or 148814_._19_._peg_._1168 | -
rxn12851_c: Gly-Try ABC transporters | H2O [cytosol] + ATP [cytosol] + Gly-Tyr [extracellular] -> ADP [cytosol] + Phosphate [cytosol] + H+ [cytosol] + Gly-Tyr [cytosol] | several | 3.A.1.5.- | 148814_._19_._peg_._1097 or 148814_._19_._peg_._1099 or 148814_._19_._peg_._1098 or (148814_._19_._peg_._1101 or 148814_._19_._peg_._1248 or 148814_._19_._peg_._1281 or 148814_._19_._peg_._1282 or 148814_._19_._peg_._1422 or 148814_._19_._peg_._25) | -
rxn05195_c: ATP phosphohydrolase (ferric-ion-transporting) | H2O [cytosol] + ATP [cytosol] + fe3 [extracellular] -> ADP [cytosol] + Phosphate [cytosol] + H+ [cytosol] + fe3 [cytosol] | several | 3.6.3.30, 7.2.2.e | - | -
rxn05209_c: Proton sodium antiport | H+ [cytosol] + Na+ [extracellular] <-> H+ [extracellular] + Na+ [cytosol] | several | - | 148814_._19_._peg_._45 or 148814_._19_._peg_._412 or 148814_._19_._peg_._412 | -
rxn05618_c: manganese transport in via proton symport | Mn2+ [extracellular] + H+ [extracellular] -> Mn2+ [cytosol] + H+ [cytosol] | several | 2.A.55.-.- | 148814_._19_._peg_._1262 or 148814_._19_._peg_._59 | -
rxn05504_c: arsenobetaine transport in via ABC system | H2O [cytosol] + ATP [cytosol] + ARSENOBETAINE [extracellular] -> ADP [cytosol] + Phosphate [cytosol] + H+ [cytosol] + ARSENOBETAINE [cytosol] | several | - | 148814_._19_._peg_._1168 and 148814_._19_._peg_._1169 and 148814_._19_._peg_._1170 | -
rxn05613_c: L-methionine S-oxide transport via ABC system | H2O [cytosol] + ATP [cytosol] + L-Methionine S-oxide [extracellular] -> ADP [cytosol] + Phosphate [cytosol] + H+ [cytosol] + L-Methionine S-oxide [cytosol] | several | - | (148814_._19_._peg_._1161 or 148814_._19_._peg_._476) and (148814_._19_._peg_._1163 or 148814_._19_._peg_._477) | -
rxn10343_c: Mercury (Hg+2) ABC transporter | H2O [cytosol] + ATP [cytosol] + Hg2+ [cytosol] -> ADP [cytosol] + Phosphate [cytosol] + H+ [cytosol] + Hg2+ [extracellular] | several | - | 148814_._19_._peg_._964 | -
rxn05544_c: oligopeptide-transporting ATPase | H2O [cytosol] + ATP [cytosol] + Ala-Leu [extracellular] -> ADP [cytosol] + Phosphate [cytosol] + H+ [cytosol] + Ala-Leu [cytosol] | several | 3.6.3.23, 3.A.1.5.- | 148814_._19_._peg_._1097 or 148814_._19_._peg_._1099 or 148814_._19_._peg_._1098 or (148814_._19_._peg_._1101 or 148814_._19_._peg_._1248 or 148814_._19_._peg_._1281 or 148814_._19_._peg_._1282 or 148814_._19_._peg_._1422 or 148814_._19_._peg_._25) | -
rxn05537_c: oligopeptide-transporting ATPase | H2O [cytosol] + ATP [cytosol] + gly-asp-L [extracellular] -> ADP [cytosol] + Phosphate [cytosol] + H+ [cytosol] + gly-asp-L [cytosol] | several | 3.6.3.23 | 148814_._19_._peg_._1097 or 148814_._19_._peg_._1099 or 148814_._19_._peg_._1098 or (148814_._19_._peg_._1101 or 148814_._19_._peg_._1248 or 148814_._19_._peg_._1281 or 148814_._19_._peg_._1282 or 148814_._19_._peg_._1422 or 148814_._19_._peg_._25) | -
rxn05160_c: monosaccharide-transporting ATPase | H2O [cytosol] + ATP [cytosol] + D-Ribose [extracellular] -> ADP [cytosol] + Phosphate [cytosol] + H+ [cytosol] + D-Ribose [cytosol] | several | 3.6.3.17 | 148814_._19_._peg_._983 | -
rxn05201_c: Hypoxanthine ion-coupled transport | H+ [extracellular] + HYXN [extracellular] <-> H+ [cytosol] + HYXN [cytosol] | several | - | 148814_._19_._peg_._1391 | -
rxn05192_c: Crotono-betaine ABC transport | H2O [cytosol] + ATP [cytosol] + crotonobetaine [extracellular] -> ADP [cytosol] + Phosphate [cytosol] + H+ [cytosol] + crotonobetaine [cytosol] | several | - | 148814_._19_._peg_._1168 and 148814_._19_._peg_._1169 and 148814_._19_._peg_._1170 | -
rxn05538_c: Dipeptide transport via ABC system (gly-pro-L) | H2O [cytosol] + ATP [cytosol] + gly-pro-L [extracellular] -> ADP [cytosol] + Phosphate [cytosol] + H+ [cytosol] + gly-pro-L [cytosol] | several | 3.A.1.5.- | 148814_._19_._peg_._1097 or 148814_._19_._peg_._1099 or 148814_._19_._peg_._1098 or (148814_._19_._peg_._1101 or 148814_._19_._peg_._1248 or 148814_._19_._peg_._1281 or 148814_._19_._peg_._1282 or 148814_._19_._peg_._1422 or 148814_._19_._peg_._25) | -
rxn12849_c: Gly-Leu ABC transporters | H2O [cytosol] + ATP [cytosol] + Gly-Leu [extracellular] -> ADP [cytosol] + Phosphate [cytosol] + H+ [cytosol] + Gly-Leu [cytosol] | several | 3.A.1.5.- | 148814_._19_._peg_._1097 or 148814_._19_._peg_._1099 or 148814_._19_._peg_._1098 or (148814_._19_._peg_._1101 or 148814_._19_._peg_._1248 or 148814_._19_._peg_._1281 or 148814_._19_._peg_._1282 or 148814_._19_._peg_._1422 or 148814_._19_._peg_._25) | -
rxn05223_c: Biotin ABC transporter | H2O [cytosol] + ATP [cytosol] + BIOT [extracellular] -> ADP [cytosol] + Phosphate [cytosol] + H+ [cytosol] + BIOT [cytosol] | several | - | 148814_._19_._peg_._175 | -
rxn05468_c: O2 transport via diffusion | O2 [extracellular] <-> O2 [cytosol] | several | - | - | -
rxn05534_c: Dipeptide transport via ABC system (gly-glu) | H2O [cytosol] + ATP [cytosol] + gly-glu-L [extracellular] -> ADP [cytosol] + Phosphate [cytosol] + H+ [cytosol] + gly-glu-L [cytosol] | several | - | 148814_._19_._peg_._1097 or 148814_._19_._peg_._1099 or 148814_._19_._peg_._1098 or (148814_._19_._peg_._1101 or 148814_._19_._peg_._1248 or 148814_._19_._peg_._1281 or 148814_._19_._peg_._1282 or 148814_._19_._peg_._1422 or 148814_._19_._peg_._25) | -
rxn05540_c: oligopeptide-transporting ATPase | H2O [cytosol] + ATP [cytosol] + Ala-Gln [extracellular] -> ADP [cytosol] + Phosphate [cytosol] + H+ [cytosol] + Ala-Gln [cytosol] | several | 3.6.3.23, 3.A.1.5.- | 148814_._19_._peg_._1097 or 148814_._19_._peg_._1099 or 148814_._19_._peg_._1098 or (148814_._19_._peg_._1101 or 148814_._19_._peg_._1248 or 148814_._19_._peg_._1281 or 148814_._19_._peg_._1282 or 148814_._19_._peg_._1422 or 148814_._19_._peg_._25) | -
rxn05197_c: Uracil permease | H+ [extracellular] + Uracil [extracellular] <-> H+ [cytosol] + Uracil [cytosol] | several | 2.A.40.-.- | 148814_._19_._peg_._787 | -
rxn05536_c: Dipeptide transport via ABC system (met-ala) | H2O [cytosol] + ATP [cytosol] + met-L-ala-L [extracellular] -> ADP [cytosol] + Phosphate [cytosol] + H+ [cytosol] + met-L-ala-L [cytosol] | several | 3.A.1.5.- | 148814_._19_._peg_._1097 or 148814_._19_._peg_._1099 or 148814_._19_._peg_._1098 or (148814_._19_._peg_._1101 or 148814_._19_._peg_._1248 or 148814_._19_._peg_._1281 or 148814_._19_._peg_._1282 or 148814_._19_._peg_._1422 or 148814_._19_._peg_._25) | -
rxn05546_c: Dipeptide transport via ABC system (gly-asn) | H2O [cytosol] + ATP [cytosol] + gly-asn-L [extracellular] -> ADP [cytosol] + Phosphate [cytosol] + H+ [cytosol] + gly-asn-L [cytosol] | several | 3.A.1.5.- | 148814_._19_._peg_._1097 or 148814_._19_._peg_._1099 or 148814_._19_._peg_._1098 or (148814_._19_._peg_._1101 or 148814_._19_._peg_._1248 or 148814_._19_._peg_._1281 or 148814_._19_._peg_._1282 or 148814_._19_._peg_._1422 or 148814_._19_._peg_._25) | -
rxn05206_c: Potassium uptake | K+ [extracellular] <-> K+ [cytosol] | several | 1.A.1.-.- | 148814_._19_._peg_._1356 or 148814_._19_._peg_._1357 | -
rxn05543_c: oligopeptide-transporting ATPase | H2O [cytosol] + ATP [cytosol] + Ala-His [extracellular] -> ADP [cytosol] + Phosphate [cytosol] + H+ [cytosol] + Ala-His [cytosol] | several | 3.6.3.23, 3.A.1.5.- | 148814_._19_._peg_._1097 or 148814_._19_._peg_._1099 or 148814_._19_._peg_._1098 or (148814_._19_._peg_._1101 or 148814_._19_._peg_._1248 or 148814_._19_._peg_._1281 or 148814_._19_._peg_._1282 or 148814_._19_._peg_._1422 or 148814_._19_._peg_._25) | -
rxn05177_c: thiamine transport via ABC system | H2O [cytosol] + ATP [cytosol] + Thiamin [extracellular] -> ADP [cytosol] + Phosphate [cytosol] + H+ [cytosol] + Thiamin [cytosol] | several | 7.6.2.p | 148814_._19_._peg_._1127 | -
rxn05467_c: CO2 transporter via diffusion | CO2 [extracellular] <-> CO2 [cytosol] | several | - | - | -
rxn10832_c: CoA transporter | CoA [extracellular] -> CoA [cytosol] | several | - | - | -
rxn10449_c: Cobinamide transport via ABC system | H2O [cytosol] + ATP [cytosol] + Cobinamide [extracellular] -> ADP [cytosol] + Phosphate [cytosol] + H+ [cytosol] + Cobinamide [cytosol] | several | 7.6.2.g | - | -
rxn05514_c: calcium transport in/out via proton antiporter | Ca2+ [extracellular] + H+ [cytosol] -> Ca2+ [cytosol] + H+ [extracellular] | several | 2.A.19.-.- | - | -
rxn13360_c: NADP transporter | NADP [extracellular] -> NADP [cytosol] | several | - | - | -
rxn05148_c: Heme transport via ABC system | H2O [cytosol] + ATP [cytosol] + Heme [extracellular] -> ADP [cytosol] + Phosphate [cytosol] + Heme [cytosol] + H+ [cytosol] | several | - | - | -
rxn10124_c: NADH dehydrogenase (demethylmenaquinone-8 & 2.8 protons) | NAD [cytosol] + 2.8 H+ [extracellular] + 2-Demethylmenaquinol 8 [cytosol] -> NADH [cytosol] + 3.8 H+ [cytosol] + 2-Demethylmenaquinone 8 [cytosol] | several | 1.6.5.3 | - | -
rxn05175_c: spermidine transport via ABC system | H2O [cytosol] + ATP [cytosol] + Spermidine [extracellular] -> ADP [cytosol] + Phosphate [cytosol] + H+ [cytosol] + Spermidine [cytosol] | several | 3.6.3.31 | - | -
rxn05315_c: ZN2t4 | Zn2+ [extracellular] + H+ [cytosol] + K+ [cytosol] -> Zn2+ [cytosol] + H+ [extracellular] + K+ [extracellular] | several | - | - | -
rxn10474_c: cobalt transport in/out via permease (no H+) | Co2+ [extracellular] -> Co2+ [cytosol] | several | - | - | -
rxn05645_c: riboflavin transport in via proton symport | H+ [extracellular] + Riboflavin [extracellular] -> H+ [cytosol] + Riboflavin [cytosol] | several | - | - | -
rxn05669_c: L-valine transport in via proton symport | H+ [extracellular] + L-Valine [extracellular] -> H+ [cytosol] + L-Valine [cytosol] | several | - | - | -
rxn10161_c: Octadecanoate transport via proton symport | H+ [extracellular] + ocdca [extracellular] -> H+ [cytosol] + ocdca [cytosol] | several | - | - | -
rxn12648_c: Dinucleoside transport (dGTP) | dGTP [extracellular] -> dGTP [cytosol] | several | - | - | -
rxn05531_c: Dextrin transport in via proton symport | H+ [extracellular] + Dextrin [extracellular] -> H+ [cytosol] + Dextrin [cytosol] | several | - | - | -
rxn12549_c: 4-Hydroxybenzoate transport via proton symport | H+ [extracellular] + 4-Hydroxybenzoate [extracellular] -> H+ [cytosol] + 4-Hydroxybenzoate [cytosol] | several | - | - | -
rxn05471_c: GMP transport via proton symport | H+ [extracellular] + GMP [extracellular] -> H+ [cytosol] + GMP [cytosol] | several | - | - | -
rxn10473_c: chlorideion transport out via diffusion | Cl- [extracellular] -> Cl- [cytosol] | several | - | - | -
rxn05663_c: L-tryptophan transport in via proton symport | L-Tryptophan [extracellular] + H+ [extracellular] -> L-Tryptophan [cytosol] + H+ [cytosol] | several | 2.A.3.1.- | - | -
rxn12664_c: Menaquinone transport | Menaquinone 7 [extracellular] -> Menaquinone 7 [cytosol] | several | - | - | -
rxn05244_c: Branched chain amino acid:H+ symporter (Isoleucine) | H+ [extracellular] + L-Isoleucine [extracellular] -> H+ [cytosol] + L-Isoleucine [cytosol] | several | - | - | -
rxn05255_c: folate transport via proton simport | H+ [extracellular] + Folate [extracellular] -> H+ [cytosol] + Folate [cytosol] | several | - | - | -
rxn05651_c: sulfate transport in via proton symport | Sulfate [extracellular] + H+ [extracellular] -> Sulfate [cytosol] + H+ [cytosol] | several | 2.A.53.-.- | - | -
rxn10481_c: Copper transport via ABC system | H2O [cytosol] + ATP [cytosol] + Cu2+ [extracellular] -> ADP [cytosol] + Phosphate [cytosol] + Cu2+ [cytosol] + H+ [cytosol] | several | - | 148814_._19_._peg_._964 | -
rxn05528_c: Copper-transporting ATPase | H2O [cytosol] + ATP [cytosol] + Cu2+ [cytosol] -> ADP [cytosol] + Phosphate [cytosol] + Cu2+ [extracellular] + H+ [cytosol] | several | 3.6.3.-, 3.6.3.4, 3.A.3.-.- | 148814_._19_._peg_._964 | -